Pathway: Citrate cycle (TCA cycle) - Campylobacter jejuni subsp. jejuni M1
KEGG pathway cjm00020
Organism: Campylobacter jejuni subsp. jejuni M1 (Prokaryotes > Bacteria > Campylobacterota > Campylobacter)
The steps and any description are KEGG's general ones. This genome's genes are matched to them by orthology.
Class: Metabolism > Carbohydrate metabolism

Citrate cycle, first carbon oxidation, oxaloacetate => 2-oxoglutarate (module M00010, complete in this genome)
1) Oxaloacetate + Acetyl-CoA <=> Citrate. Citrate + CoA <=> Acetyl-CoA + H2O + Oxaloacetate (R00351, EC 2.3.3.1). Catalysed by citrate synthase: CJM1_1625.
2) Citrate <=> Isocitrate. Citrate <=> cis-Aconitate + H2O (R01325, EC 4.2.1.3). Catalysed by aconitate hydratase 2 / 2-methylisocitrate dehydratase: acnB (CJM1_0807). Then: Isocitrate <=> cis-Aconitate + H2O (R01900, EC 4.2.1.3). Catalysed by aconitate hydratase 2 / 2-methylisocitrate dehydratase: acnB. Alternatively: Citrate <=> Isocitrate (R01324, EC 4.2.1.3). Catalysed by aconitate hydratase 2 / 2-methylisocitrate dehydratase: acnB.
3) Isocitrate => 2-Oxoglutarate. Isocitrate + NADP+ <=> Oxalosuccinate + NADPH + H+ (R01899, EC 1.1.1.42). Catalysed by isocitrate dehydrogenase: icd (CJM1_0506). Then: Oxalosuccinate <=> 2-Oxoglutarate + CO2 (R00268, EC 1.1.1.42). Catalysed by isocitrate dehydrogenase: icd. Alternatively: Isocitrate + NADP+ <=> 2-Oxoglutarate + CO2 + NADPH + H+ (R00267, EC 1.1.1.42). Catalysed by isocitrate dehydrogenase: icd.

Citrate cycle (TCA cycle, Krebs cycle) (module M00009, partly present)
1) Acetyl-CoA + Oxaloacetate <=> Citrate. Reaction R00351 (CJM1_1625), as in step 1 of module M00010.
2) Citrate <=> Isocitrate. Reaction R01325 (acnB), as in step 2 of module M00010. Then: Reaction R01900 (acnB), as in step 2 of module M00010. Alternatively: Reaction R01324 (acnB), as in step 2 of module M00010.
3) Isocitrate => 2-Oxoglutarate. Reaction R01899 (icd), as in step 3 of module M00010. Then: Reaction R00268 (icd), as in step 3 of module M00010. Alternatively: Reaction R00267 (icd), as in step 3 of module M00010.
4) 2-Oxoglutarate + Enzyme N6-(lipoyl)lysine => [Dihydrolipoyllysine-residue succinyltransferase] S-succinyldihydrolipoyllysine. Reaction R00621 then R03316 or R01700. No gene is listed for this step.
5) [Dihydrolipoyllysine-residue succinyltransferase] S-succinyldihydrolipoyllysine <=> Succinyl-CoA + Enzyme N6-(dihydrolipoyl)lysine. Reaction R02570. No gene is listed for this step.
6) Enzyme N6-(dihydrolipoyl)lysine <=> Enzyme N6-(lipoyl)lysine. Reaction R07618. No gene is listed for this step.
- Alternative to steps 4-5: 2-Oxoglutarate <=> Succinyl-CoA. 2 Reduced ferredoxin + Succinyl-CoA + CO2 + 2 H+ <=> 2 Oxidized ferredoxin + 2-Oxoglutarate + CoA (R01197, EC 1.2.7.11, 1.2.7.3). Catalysed by 2-oxoglutarate/2-oxoacid ferredoxin oxidoreductase subunit alpha: oorA (CJM1_0511); 2-oxoglutarate/2-oxoacid ferredoxin oxidoreductase subunit beta: oorB (CJM1_0512); 2-oxoglutarate ferredoxin oxidoreductase subunit delta: oorD (CJM1_0510); 2-oxoglutarate ferredoxin oxidoreductase subunit gamma: oorC (CJM1_0513).
7) Succinyl-CoA <=> Succinate. ATP + Succinate + CoA <=> ADP + Orthophosphate + Succinyl-CoA (R00405, EC 6.2.1.5). Catalysed by succinyl-CoA synthetase alpha subunit: sucD (CJM1_0509); succinyl-CoA synthetase beta subunit: sucC (CJM1_0508).
8) Succinate <=> Fumarate. Quinone + Succinate <=> Hydroquinone + Fumarate (R02164, EC 1.3.5.1). Catalysed by succinate dehydrogenase iron-sulfur subunit: sdhB (CJM1_0422); succinate dehydrogenase cytochrome b subunit: sdhC (CJM1_0423); succinate dehydrogenase iron-sulfur subunit: frdB (CJM1_0388); succinate dehydrogenase subunit C: frdC (CJM1_0386).
9) Fumarate <=> (S)-Malate. (S)-Malate <=> Fumarate + H2O (R01082, EC 4.2.1.2). Catalysed by fumarate hydratase, class II: fumC (CJM1_1325).
10) (S)-Malate => Oxaloacetate. (S)-Malate + NAD+ <=> Oxaloacetate + NADH + H+ (R00342, EC 1.1.1.37). Catalysed by malate dehydrogenase: mdh (CJM1_0507). Alternatively: (S)-Malate + Quinone <=> Oxaloacetate + Hydroquinone (R00361, EC 1.1.5.4). Catalysed by malate dehydrogenase (quinone): mqo (CJM1_0371).

Further reactions
- Pyruvate <=> Acetyl-CoA. 2 Reduced ferredoxin + Acetyl-CoA + CO2 + 2 H+ <=> 2 Oxidized ferredoxin + Pyruvate + CoA (R01196, EC 1.2.7.1, 1.2.7.11). Catalysed by 2-oxoglutarate/2-oxoacid ferredoxin oxidoreductase subunit alpha: oorA; 2-oxoglutarate/2-oxoacid ferredoxin oxidoreductase subunit beta: oorB; pyruvate-ferredoxin/flavodoxin oxidoreductase: nifJ (CJM1_1421).
- Oxaloacetate => Phosphoenolpyruvate. ATP + Oxaloacetate <=> ADP + Phosphoenolpyruvate + CO2 (R00341, EC 4.1.1.49). Catalysed by phosphoenolpyruvate carboxykinase (ATP): pckA (CJM1_0896).
- Pyruvate => Oxaloacetate. ATP + Pyruvate + HCO3- <=> ADP + Orthophosphate + Oxaloacetate (R00344, EC 6.4.1.1). Catalysed by pyruvate carboxylase subunit A: accC-1 (CJM1_1012); pyruvate carboxylase subunit B: pycB (CJM1_0897).

Modules complete in this genome
- Citrate cycle, first carbon oxidation, oxaloacetate => 2-oxoglutarate (M00010)
- Gluconeogenesis, oxaloacetate => fructose-6P (M00003)
- Pyruvate oxidation, pyruvate => acetyl-CoA (M00307)
